Carnitine shuttle (mitochondrial) in Homo sapiens
Subsystem of model (SysBioChalmers/EnzymeConstrained_humanModels), a genome-scale metabolic model of Homo sapiens. It holds 109 reactions and 8 genes.

1. HMR_0161, EC 2.3.1.7
   CoA + O-butanoylcarnitine <-> butyryl-CoA + L-carnitine  (mitochondria)
   Genes: CRAT or CPT2
   Evidence: PMID 12133002, 4475632, 5810070

2. HMR_0160
   L-carnitine [cytosol] + O-butanoylcarnitine [mitochondria] <-> L-carnitine [mitochondria] + O-butanoylcarnitine [cytosol]
   Genes: SLC25A20
   Evidence: PMID 14598172, 18406340, 6361812, 8132483, 1735445, 1988962, 2351134, 2355017, 7892212

3. HMR_0162
   L-carnitine [mitochondria] + L-octanoylcarnitine [cytosol] <-> L-carnitine [cytosol] + L-octanoylcarnitine [mitochondria]
   Genes: SLC25A20
   Evidence: PMID 14598172, 18406340, 6361812, 8132483, 1735445, 1988962, 2351134, 2355017, 7892212

4. HMR_2596
   L-carnitine [cytosol] + O-propanoylcarnitine [mitochondria] <-> L-carnitine [mitochondria] + O-propanoylcarnitine [cytosol]
   Genes: SLC25A20 or SLC25A29
   Evidence: PMID 14598172, 18406340, 6361812, 8132483, 1735445, 1988962, 2351134, 2355017, 7892212

5. HMR_0163, EC 2.3.1.137
   CoA + L-octanoylcarnitine <-> L-carnitine + octanoyl-CoA  (mitochondria)
   Genes: CROT
   Evidence: PMID 1735445, 1988962, 2355017, 6361812, 7892212

6. HMR_2592
   L-carnitine [mitochondria] + O-acetylcarnitine [cytosol] -> L-carnitine [cytosol] + O-acetylcarnitine [mitochondria]
   Genes: SLC25A20 or SLC25A29
   Evidence: PMID 14598172, 18406340, 6361812, 8132483, 1735445, 1988962, 2351134, 2355017, 7892212

7. HMR 2603 (HMR_2603)
   dodecanoylcarnitine [mitochondria] + L-carnitine [cytosol] <-> dodecanoylcarnitine [cytosol] + L-carnitine [mitochondria]
   Genes: SLC22A9 or SLC22A1 or SLC25A20 or SLC25A29 or SLC22A4

8. HMR_2593, EC 2.3.1.7
   CoA + O-acetylcarnitine <-> acetyl-CoA + L-carnitine  (mitochondria)
   Genes: CRAT or CPT2
   Evidence: PMID 14598172, 2351134, 6361812, 8132483

9. HMR_2598, EC 2.3.1.7
   CoA + O-propanoylcarnitine <-> L-carnitine + propanoyl-CoA  (mitochondria)
   Genes: CRAT or CPT2
   Evidence: PMID 12133002, 4475632, 5810070

10. HMR_2600
   L-carnitine [mitochondria] + malonyl-carnitin [cytosol] -> L-carnitine [cytosol] + malonyl-carnitin [mitochondria]
   Genes: SLC22A9 or SLC22A1 or SLC25A20 or SLC25A29 or SLC22A4
   Evidence: PMID 14598172, 18406340, 6361812, 8132483, 1735445, 1988962, 2351134, 2355017, 7892212

11. HMR_2606
   L-carnitine [cytosol] + tridecanoylcarnitine [mitochondria] <-> L-carnitine [mitochondria] + tridecanoylcarnitine [cytosol]
   Genes: SLC22A9 or SLC22A1 or SLC25A20 or SLC25A29 or SLC22A4

12. HMR_2601, EC 2.3.1.7
   CoA + malonyl-carnitin <-> L-carnitine + malonyl-CoA  (mitochondria)
   Genes: CRAT or CPT2
   Evidence: PMID 1735445, 1988962, 2355017, 6361812, 7892212

13. Carnitine O-Acetyltransferase (HMR_2604), EC 2.3.1.7
   CoA + dodecanoylcarnitine <-> lauroyl-CoA + L-carnitine  (mitochondria)
   Genes: CRAT or CPT2

14. HMR_2607, EC 2.3.1.7
   CoA + tridecanoylcarnitine <-> L-carnitine + tridecanoyl-CoA  (mitochondria)
   Genes: CRAT or CPT2

15. HMR 2609 (HMR_2609)
   L-carnitine [cytosol] + tetradecanoylcarnitine [mitochondria] <-> L-carnitine [mitochondria] + tetradecanoylcarnitine [cytosol]
   Genes: SLC22A9 or SLC22A1 or SLC25A20 or SLC25A29 or SLC22A4

16. Carnitine O-Acetyltransferase (HMR_2610), EC 2.3.1.7
   CoA + tetradecanoylcarnitine <-> L-carnitine + myristoyl-CoA  (mitochondria)
   Genes: CRAT or CPT2

17. HMR_2612
   L-carnitine [cytosol] + tetradecenoylcarnitine(5) [mitochondria] <-> L-carnitine [mitochondria] + tetradecenoylcarnitine(5) [cytosol]
   Genes: SLC22A9 or SLC22A1 or SLC25A20 or SLC25A29 or SLC22A4

18. Carnitine O-Acetyltransferase (HMR_2613), EC 2.3.1.7
   (9E)-tetradecenoyl-CoA + L-carnitine <-> CoA + tetradecenoylcarnitine(5)  (mitochondria)
   Genes: CRAT or CPT2

19. HMR_2616
   L-carnitine [cytosol] + tetradecenoylcarnitine(7) [mitochondria] <-> L-carnitine [mitochondria] + tetradecenoylcarnitine(7) [cytosol]
   Genes: SLC22A9 or SLC22A1 or SLC25A20 or SLC25A29 or SLC22A4

20. HMR_2618, EC 2.3.1.7
   (7Z)-tetradecenoyl-CoA + L-carnitine <-> CoA + tetradecenoylcarnitine(7)  (mitochondria)
   Genes: CRAT or CPT2

21. HMR 2621 (HMR_2621)
   L-carnitine [cytosol] + tetradecenoylcarnitine(9) [mitochondria] <-> L-carnitine [mitochondria] + tetradecenoylcarnitine(9) [cytosol]
   Genes: SLC22A9 or SLC22A1 or SLC25A20 or SLC25A29 or SLC22A4

22. Carnitine O-Acetyltransferase (HMR_2622), EC 2.3.1.7
   5-tetradecenoyl-CoA + L-carnitine <-> CoA + tetradecenoylcarnitine(9)  (mitochondria)
   Genes: CRAT or CPT2

23. HMR 2624 (HMR_2624)
   L-carnitine [cytosol] + pentadecanoylcarnitine [mitochondria] <-> L-carnitine [mitochondria] + pentadecanoylcarnitine [cytosol]
   Genes: SLC22A9 or SLC22A1 or SLC25A20 or SLC25A29 or SLC22A4

24. HMR_2625, EC 2.3.1.7
   CoA + pentadecanoylcarnitine <-> L-carnitine + pentadecanoyl-CoA  (mitochondria)
   Genes: CRAT or CPT2

25. HMR_2629
   L-carnitine [cytosol] + L-palmitoylcarnitine [mitochondria] <-> L-carnitine [mitochondria] + L-palmitoylcarnitine [cytosol]
   Genes: SLC22A9 or SLC22A1 or SLC25A20 or SLC25A29 or SLC22A4
   Evidence: PMID 14598172, 18406340, 6361812, 8132483, 1735445, 1988962, 2351134, 2355017, 7892212, 9399886

26. HMR_2630, EC 2.3.1.7
   CoA + L-palmitoylcarnitine <-> L-carnitine + palmitoyl-CoA  (mitochondria)
   Genes: CRAT or CPT2
   Evidence: PMID 1735445, 1988962, 2355017, 6361812, 7892212, 7711730

27. HMR 2634 (HMR_2634)
   hexadecenoylcarnitine(9) [mitochondria] + L-carnitine [cytosol] <-> hexadecenoylcarnitine(9) [cytosol] + L-carnitine [mitochondria]
   Genes: SLC22A9 or SLC22A1 or SLC25A20 or SLC25A29 or SLC22A4

28. Carnitine O-Acetyltransferase (HMR_2635), EC 2.3.1.7
   7-hexadecenoyl-CoA + L-carnitine <-> CoA + hexadecenoylcarnitine(9)  (mitochondria)
   Genes: CRAT or CPT2

29. HMR_2638
   L-carnitine [cytosol] + palmitoleoyl-carnitine [mitochondria] <-> L-carnitine [mitochondria] + palmitoleoyl-carnitine [cytosol]
   Genes: SLC22A9 or SLC22A1 or SLC25A20 or SLC25A29 or SLC22A4
   Evidence: PMID 14598172, 18406340, 6361812, 8132483, 1735445, 1988962, 2351134, 2355017, 7892212

30. HMR_2640, EC 2.3.1.7
   CoA + palmitoleoyl-carnitine <-> L-carnitine + palmitoleoyl-CoA  (mitochondria)
   Genes: CRAT or CPT2
   Evidence: PMID 1735445, 1988962, 2355017, 6361812, 7892212

31. HMR 2644 (HMR_2644)
   heptadecanoylcarnitine [mitochondria] + L-carnitine [cytosol] <-> heptadecanoylcarnitine [cytosol] + L-carnitine [mitochondria]
   Genes: SLC22A9 or SLC22A1 or SLC25A20 or SLC25A29 or SLC22A4

32. HMR_2646, EC 2.3.1.7
   CoA + heptadecanoylcarnitine <-> heptadecanoyl-CoA + L-carnitine  (mitochondria)
   Genes: CRAT or CPT2

33. HMR 2649 (HMR_2649)
   heptadecenoylcarnitine(7) [mitochondria] + L-carnitine [cytosol] <-> heptadecenoylcarnitine(7) [cytosol] + L-carnitine [mitochondria]
   Genes: SLC22A9 or SLC22A1 or SLC25A20 or SLC25A29 or SLC22A4

34. Carnitine O-Acetyltransferase (HMR_2650), EC 2.3.1.7
   (10Z)-heptadecenoyl-CoA + L-carnitine <-> CoA + heptadecenoylcarnitine(7)  (mitochondria)
   Genes: CRAT or CPT2

35. HMR 2652 (HMR_2652)
   heptadecenoylcarnitine(8) [mitochondria] + L-carnitine [cytosol] <-> heptadecenoylcarnitine(8) [cytosol] + L-carnitine [mitochondria]
   Genes: SLC22A9 or SLC22A1 or SLC25A20 or SLC25A29 or SLC22A4

36. Carnitine O-Acetyltransferase (HMR_2653), EC 2.3.1.7
   9-heptadecenoyl-CoA + L-carnitine <-> CoA + heptadecenoylcarnitine(8)  (mitochondria)
   Genes: CRAT or CPT2

37. HMR_2655
   L-carnitine [cytosol] + stearoylcarnitine [mitochondria] <-> L-carnitine [mitochondria] + stearoylcarnitine [cytosol]
   Genes: SLC22A9 or SLC22A1 or SLC25A20 or SLC25A29 or SLC22A4

38. HMR_2656, EC 2.3.1.7
   CoA + stearoylcarnitine <-> L-carnitine + stearoyl-CoA  (mitochondria)
   Genes: CRAT or CPT2

39. HMR_2658
   L-carnitine [cytosol] + octadecenoylcarnitine(5) [mitochondria] <-> L-carnitine [mitochondria] + octadecenoylcarnitine(5) [cytosol]
   Genes: SLC22A9 or SLC22A1 or SLC25A20 or SLC25A29 or SLC22A4

40. Carnitine O-Acetyltransferase (HMR_2659), EC 2.3.1.7
   (13Z)-octadecenoyl-CoA + L-carnitine <-> CoA + octadecenoylcarnitine(5)  (mitochondria)
   Genes: CRAT or CPT2

41. HMR 2661 (HMR_2661)
   L-carnitine [cytosol] + octadecenoylcarnitine(7) [mitochondria] <-> L-carnitine [mitochondria] + octadecenoylcarnitine(7) [cytosol]
   Genes: SLC22A9 or SLC22A1 or SLC25A20 or SLC25A29 or SLC22A4

42. HMR_2662, EC 2.3.1.7
   CoA + octadecenoylcarnitine(7) <-> cis-vaccenoyl-CoA + L-carnitine  (mitochondria)
   Genes: CRAT or CPT2

43. HMR_2664
   L-carnitine [cytosol] + L-oleoylcarnitine [mitochondria] <-> L-carnitine [mitochondria] + L-oleoylcarnitine [cytosol]
   Genes: SLC22A9 or SLC22A1 or SLC25A20 or SLC25A29 or SLC22A4
   Evidence: PMID 14598172, 18406340, 6361812, 8132483, 1735445, 1988962, 2351134, 2355017, 7892212

44. HMR_2665, EC 2.3.1.7
   CoA + L-oleoylcarnitine <-> L-carnitine + oleoyl-CoA  (mitochondria)
   Genes: CRAT or CPT2
   Evidence: PMID 1735445, 1988962, 2355017, 6361812, 7892212

45. HMR 2667 (HMR_2667)
   (9E)-octadecenoylcarnitine [cytosol] + L-carnitine [mitochondria] <-> (9E)-octadecenoylcarnitine [mitochondria] + L-carnitine [cytosol]
   Genes: SLC22A9 or SLC22A1 or SLC25A20 or SLC25A29 or SLC22A4

46. Carnitine O-Acetyltransferase (HMR_2668), EC 2.3.1.7
   (9E)-octadecenoyl-CoA + L-carnitine <-> (9E)-octadecenoylcarnitine + CoA  (mitochondria)
   Genes: CRAT or CPT2

47. HMR 2670 (HMR_2670)
   L-carnitine [cytosol] + octadecenoylcarnitine(11) [mitochondria] <-> L-carnitine [mitochondria] + octadecenoylcarnitine(11) [cytosol]
   Genes: SLC22A9 or SLC22A1 or SLC25A20 or SLC25A29 or SLC22A4

48. Carnitine O-Acetyltransferase (HMR_2671), EC 2.3.1.7
   (7Z)-octadecenoyl-CoA + L-carnitine <-> CoA + octadecenoylcarnitine(11)  (mitochondria)
   Genes: CRAT or CPT2

49. HMR 2673 (HMR_2673)
   (6Z,9Z)-octadecadienoylcarnitine [cytosol] + L-carnitine [mitochondria] <-> (6Z,9Z)-octadecadienoylcarnitine [mitochondria] + L-carnitine [cytosol]
   Genes: SLC22A9 or SLC22A1 or SLC25A20 or SLC25A29 or SLC22A4

50. HMR_2674, EC 2.3.1.7
   (6Z,9Z)-octadecadienoyl-CoA + L-carnitine <-> (6Z,9Z)-octadecadienoylcarnitine + CoA  (mitochondria)
   Genes: CRAT or CPT2

51. HMR 2676 (HMR_2676)
   L-carnitine [cytosol] + nonadecanoylcarnitine [mitochondria] <-> L-carnitine [mitochondria] + nonadecanoylcarnitine [cytosol]
   Genes: SLC22A9 or SLC22A1 or SLC25A20 or SLC25A29 or SLC22A4

52. Carnitine O-Acetyltransferase (HMR_2677), EC 2.3.1.7
   CoA + nonadecanoylcarnitine <-> L-carnitine + nonadecanoyl-CoA  (mitochondria)
   Genes: CRAT or CPT2

53. HMR 2679 (HMR_2679)
   eicosanoylcarnitine [mitochondria] + L-carnitine [cytosol] <-> eicosanoylcarnitine [cytosol] + L-carnitine [mitochondria]
   Genes: SLC22A9 or SLC22A1 or SLC25A20 or SLC25A29 or SLC22A4

54. HMR_2680, EC 2.3.1.7
   CoA + eicosanoylcarnitine <-> eicosanoyl-CoA + L-carnitine  (mitochondria)
   Genes: CRAT or CPT2

55. HMR 2682 (HMR_2682)
   eicosenoylcarnitine(7) [mitochondria] + L-carnitine [cytosol] <-> eicosenoylcarnitine(7) [cytosol] + L-carnitine [mitochondria]
   Genes: SLC22A9 or SLC22A1 or SLC25A20 or SLC25A29 or SLC22A4

56. Carnitine O-Acetyltransferase (HMR_2683), EC 2.3.1.7
   (13Z)-eicosenoyl-CoA + L-carnitine <-> CoA + eicosenoylcarnitine(7)  (mitochondria)
   Genes: CRAT or CPT2

57. HMR 2685 (HMR_2685)
   eicosenoylcarnitine(9) [mitochondria] + L-carnitine [cytosol] <-> eicosenoylcarnitine(9) [cytosol] + L-carnitine [mitochondria]
   Genes: SLC22A9 or SLC22A1 or SLC25A20 or SLC25A29 or SLC22A4

58. Carnitine O-Acetyltransferase (HMR_2686), EC 2.3.1.7
   (11Z)-eicosenoyl-CoA + L-carnitine <-> CoA + eicosenoylcarnitine(9)  (mitochondria)
   Genes: CRAT or CPT2

59. HMR 2688 (HMR_2688)
   eicosenoylcarnitine(11) [mitochondria] + L-carnitine [cytosol] <-> eicosenoylcarnitine(11) [cytosol] + L-carnitine [mitochondria]
   Genes: SLC22A9 or SLC22A1 or SLC25A20 or SLC25A29 or SLC22A4

60. Carnitine O-Acetyltransferase (HMR_2689), EC 2.3.1.7
   9-eicosenoyl-CoA + L-carnitine <-> CoA + eicosenoylcarnitine(11)  (mitochondria)
   Genes: CRAT or CPT2

61. HMR 2691 (HMR_2691)
   (8Z,11Z)-eicosadienoylcarnitine [cytosol] + L-carnitine [mitochondria] <-> (8Z,11Z)-eicosadienoylcarnitine [mitochondria] + L-carnitine [cytosol]
   Genes: SLC22A9 or SLC22A1 or SLC25A20 or SLC25A29 or SLC22A4

62. Carnitine O-Acetyltransferase (HMR_2692), EC 2.3.1.7
   (8Z,11Z)-eicosadienoyl-CoA + L-carnitine <-> (8Z,11Z)-eicosadienoylcarnitine + CoA  (mitochondria)
   Genes: CRAT or CPT2

63. HMR 2695 (HMR_2695)
   (5Z,8Z,11Z)-eicosatrienoylcarnitine [cytosol] + L-carnitine [mitochondria] <-> (5Z,8Z,11Z)-eicosatrienoylcarnitine [mitochondria] + L-carnitine [cytosol]
   Genes: SLC22A9 or SLC22A1 or SLC25A20 or SLC25A29 or SLC22A4

64. Carnitine O-Acetyltransferase (HMR_2697), EC 2.3.1.7
   (5Z,8Z,11Z)-eicosatrienoyl-CoA + L-carnitine <-> (5Z,8Z,11Z)-eicosatrienoylcarnitine + CoA  (mitochondria)
   Genes: CRAT or CPT2

65. HMR 2700 (HMR_2700)
   heneicosanoylcarnitine [mitochondria] + L-carnitine [cytosol] <-> heneicosanoylcarnitine [cytosol] + L-carnitine [mitochondria]
   Genes: SLC22A9 or SLC22A1 or SLC25A20 or SLC25A29 or SLC22A4

66. Carnitine O-Acetyltransferase (HMR_2701), EC 2.3.1.7
   CoA + heneicosanoylcarnitine <-> heneicosanoyl-CoA + L-carnitine  (mitochondria)
   Genes: CRAT or CPT2

67. HMR 2703 (HMR_2703)
   docosanoylcarnitine [mitochondria] + L-carnitine [cytosol] <-> docosanoylcarnitine [cytosol] + L-carnitine [mitochondria]
   Genes: SLC22A9 or SLC22A1 or SLC25A20 or SLC25A29 or SLC22A4

68. Carnitine O-Acetyltransferase (HMR_2704), EC 2.3.1.7
   CoA + docosanoylcarnitine <-> docosanoyl-CoA + L-carnitine  (mitochondria)
   Genes: CRAT or CPT2

69. HMR 2706 (HMR_2706)
   docosenoylcarnitine [mitochondria] + L-carnitine [cytosol] <-> docosenoylcarnitine [cytosol] + L-carnitine [mitochondria]
   Genes: SLC22A9 or SLC22A1 or SLC25A20 or SLC25A29 or SLC22A4

70. Carnitine O-Acetyltransferase (HMR_2707), EC 2.3.1.7
   (13Z)-docosenoyl-CoA + L-carnitine <-> CoA + docosenoylcarnitine  (mitochondria)
   Genes: CRAT or CPT2

71. HMR 2709 (HMR_2709)
   docosenoylcarnitine(11) [mitochondria] + L-carnitine [cytosol] <-> docosenoylcarnitine(11) [cytosol] + L-carnitine [mitochondria]
   Genes: SLC22A9 or SLC22A1 or SLC25A20 or SLC25A29 or SLC22A4

72. Carnitine O-Acetyltransferase (HMR_2710), EC 2.3.1.7
   (11Z)-docosenoyl-CoA + L-carnitine <-> CoA + docosenoylcarnitine(11)  (mitochondria)
   Genes: CRAT or CPT2

73. HMR 2712 (HMR_2712)
   L-carnitine [cytosol] + octadecatrienoylcarnitine [mitochondria] <-> L-carnitine [mitochondria] + octadecatrienoylcarnitine [cytosol]
   Genes: SLC22A9 or SLC22A1 or SLC25A20 or SLC25A29 or SLC22A4

74. Carnitine O-Acetyltransferase (HMR_2713), EC 2.3.1.7
   CoA + octadecatrienoylcarnitine <-> L-carnitine + linolenoyl-CoA  (mitochondria)
   Genes: CRAT or CPT2

75. HMR 2715 (HMR_2715)
   (6Z,9Z,12Z,15Z)-octadecatetraenoylcarnitine [cytosol] + L-carnitine [mitochondria] <-> (6Z,9Z,12Z,15Z)-octadecatetraenoylcarnitine [mitochondria] + L-carnitine [cytosol]
   Genes: SLC22A9 or SLC22A1 or SLC25A20 or SLC25A29 or SLC22A4

76. HMR_2716, EC 2.3.1.7
   (6Z,9Z,12Z,15Z)-octadecatetraenoyl-CoA + L-carnitine <-> (6Z,9Z,12Z,15Z)-octadecatetraenoylcarnitine + CoA  (mitochondria)
   Genes: CRAT or CPT2

77. HMR 2718 (HMR_2718)
   (8Z,11Z,14Z,17Z)-eicosatetraenoylcarnitine [cytosol] + L-carnitine [mitochondria] <-> (8Z,11Z,14Z,17Z)-eicosatetraenoylcarnitine [mitochondria] + L-carnitine [cytosol]
   Genes: SLC22A9 or SLC22A1 or SLC25A20 or SLC25A29 or SLC22A4

78. HMR_2719, EC 2.3.1.7
   (8Z,11Z,14Z,17Z)-eicosatetraenoyl-CoA + L-carnitine <-> (8Z,11Z,14Z,17Z)-eicosatetraenoylcarnitine + CoA  (mitochondria)
   Genes: CRAT or CPT2

79. HMR 2722 (HMR_2722)
   (5Z,8Z,11Z,14Z,17Z)-eicosapentaenoylcarnitine [cytosol] + L-carnitine [mitochondria] <-> (5Z,8Z,11Z,14Z,17Z)-eicosapentaenoylcarnitine [mitochondria] + L-carnitine [cytosol]
   Genes: SLC22A9 or SLC22A1 or SLC25A20 or SLC25A29 or SLC22A4

80. HMR_2724, EC 2.3.1.7
   (5Z,8Z,11Z,14Z,17Z)-eicosapentaenoyl-CoA + L-carnitine <-> (5Z,8Z,11Z,14Z,17Z)-eicosapentaenoylcarnitine + CoA  (mitochondria)
   Genes: CRAT or CPT2

81. HMR 2727 (HMR_2727)
   (7Z,10Z,13Z,16Z,19Z)-docosapentaenoylcarnitine [cytosol] + L-carnitine [mitochondria] <-> (7Z,10Z,13Z,16Z,19Z)-docosapentaenoylcarnitine [mitochondria] + L-carnitine [cytosol]
   Genes: SLC22A9 or SLC22A1 or SLC25A20 or SLC25A29 or SLC22A4

82. HMR_2729, EC 2.3.1.7
   (7Z,10Z,13Z,16Z,19Z)-docosapentaenoyl-CoA + L-carnitine <-> (7Z,10Z,13Z,16Z,19Z)-docosapentaenoylcarnitine + CoA  (mitochondria)
   Genes: CRAT or CPT2

83. HMR 2731 (HMR_2731)
   docosahexaenoylcarnitine [mitochondria] + L-carnitine [cytosol] <-> docosahexaenoylcarnitine [cytosol] + L-carnitine [mitochondria]
   Genes: SLC22A9 or SLC22A1 or SLC25A20 or SLC25A29 or SLC22A4

84. HMR_2732, EC 2.3.1.7
   (4Z,7Z,10Z,13Z,16Z,19Z)-docosahexaenoyl-CoA + L-carnitine <-> CoA + docosahexaenoylcarnitine  (mitochondria)
   Genes: CRAT or CPT2

85. HMR 2734 (HMR_2734)
   (11Z,14Z,17Z)-eicosatrienoylcarnitine [cytosol] + L-carnitine [mitochondria] <-> (11Z,14Z,17Z)-eicosatrienoylcarnitine [mitochondria] + L-carnitine [cytosol]
   Genes: SLC22A9 or SLC22A1 or SLC25A20 or SLC25A29 or SLC22A4

86. Carnitine O-Acetyltransferase (HMR_2735), EC 2.3.1.7
   (11Z,14Z,17Z)-eicosatrienoyl-CoA + L-carnitine <-> (11Z,14Z,17Z)-eicosatrienoylcarnitine + CoA  (mitochondria)
   Genes: CRAT or CPT2

87. HMR 2737 (HMR_2737)
   13,16,19-docosatrienoylcarnitine [cytosol] + L-carnitine [mitochondria] <-> 13,16,19-docosatrienoylcarnitine [mitochondria] + L-carnitine [cytosol]
   Genes: SLC22A9 or SLC22A1 or SLC25A20 or SLC25A29 or SLC22A4

88. Carnitine O-Acetyltransferase (HMR_2738), EC 2.3.1.7
   13,16,19-docosatrienoyl-CoA + L-carnitine <-> 13,16,19-docosatrienoylcarnitine + CoA  (mitochondria)
   Genes: CRAT or CPT2

89. HMR 2740 (HMR_2740)
   10,13,16,19-docosatetraenoylcarnitine [cytosol] + L-carnitine [mitochondria] <-> 10,13,16,19-docosatetraenoylcarnitine [mitochondria] + L-carnitine [cytosol]
   Genes: SLC22A9 or SLC22A1 or SLC25A20 or SLC25A29 or SLC22A4

90. Carnitine O-Acetyltransferase (HMR_2741), EC 2.3.1.7
   10,13,16,19-docosatetraenoyl-CoA + L-carnitine <-> 10,13,16,19-docosatetraenoylcarnitine + CoA  (mitochondria)
   Genes: CRAT or CPT2

91. HMR_2744
   L-carnitine [cytosol] + linoleic-carnitine [mitochondria] <-> L-carnitine [mitochondria] + linoleic-carnitine [cytosol]
   Genes: SLC22A9 or SLC22A1 or SLC25A20 or SLC25A29 or SLC22A4

92. HMR_2748
   gamma-linolenoylcarnitine [mitochondria] + L-carnitine [cytosol] <-> gamma-linolenoylcarnitine [cytosol] + L-carnitine [mitochondria]
   Genes: SLC22A9 or SLC22A1 or SLC25A20 or SLC25A29 or SLC22A4

93. HMR_2750, EC 2.3.1.7
   CoA + gamma-linolenoylcarnitine <-> gamma-linolenoyl-CoA + L-carnitine  (mitochondria)
   Genes: CRAT or CPT2

94. HMR 2753 (HMR_2753)
   eicosatrienoylcarnitine [mitochondria] + L-carnitine [cytosol] <-> eicosatrienoylcarnitine [cytosol] + L-carnitine [mitochondria]
   Genes: SLC22A9 or SLC22A1 or SLC25A20 or SLC25A29 or SLC22A4

95. HMR_2754, EC 2.3.1.7
   CoA + eicosatrienoylcarnitine <-> dihomo-gamma-linolenoyl-CoA + L-carnitine  (mitochondria)
   Genes: CRAT or CPT2

96. HMR 2757 (HMR_2757)
   arachidonyl-carnitine [mitochondria] + L-carnitine [cytosol] <-> arachidonyl-carnitine [cytosol] + L-carnitine [mitochondria]
   Genes: SLC22A9 or SLC22A1 or SLC25A20 or SLC25A29 or SLC22A4

97. HMR_2758, EC 2.3.1.7
   arachidonyl-carnitine + CoA <-> arachidonyl-CoA + L-carnitine  (mitochondria)
   Genes: CRAT or CPT2

98. HMR 2760 (HMR_2760)
   L-carnitine [cytosol] + ocosatetraenoylcarnitine [mitochondria] <-> L-carnitine [mitochondria] + ocosatetraenoylcarnitine [cytosol]
   Genes: SLC22A9 or SLC22A1 or SLC25A20 or SLC25A29 or SLC22A4

99. HMR_2761, EC 2.3.1.7
   (7Z,10Z,13Z,16Z)-docosatetraenoyl-CoA + L-carnitine <-> CoA + ocosatetraenoylcarnitine  (mitochondria)
   Genes: CRAT or CPT2

100. HMR 2764 (HMR_2764)
   (4Z,7Z,10Z,13Z,16Z)-docosapentaenoylcarnitine [cytosol] + L-carnitine [mitochondria] <-> (4Z,7Z,10Z,13Z,16Z)-docosapentaenoylcarnitine [mitochondria] + L-carnitine [cytosol]
   Genes: SLC22A9 or SLC22A1 or SLC25A20 or SLC25A29 or SLC22A4

101. HMR_2766, EC 2.3.1.7
   (4Z,7Z,10Z,13Z,16Z)-docosapentaenoyl-CoA + L-carnitine <-> (4Z,7Z,10Z,13Z,16Z)-docosapentaenoylcarnitine + CoA  (mitochondria)
   Genes: CRAT or CPT2

102. HMR 2769 (HMR_2769)
   eicosadienoylcarnitine [mitochondria] + L-carnitine [cytosol] <-> eicosadienoylcarnitine [cytosol] + L-carnitine [mitochondria]
   Genes: SLC22A9 or SLC22A1 or SLC25A20 or SLC25A29 or SLC22A4

103. Carnitine O-Acetyltransferase (HMR_2770), EC 2.3.1.7
   (11Z,14Z)-eicosadienoyl-CoA + L-carnitine <-> CoA + eicosadienoylcarnitine  (mitochondria)
   Genes: CRAT or CPT2

104. HMR 2772 (HMR_2772)
   (13Z,16Z)-docosadienoylcarnitine [cytosol] + L-carnitine [mitochondria] <-> (13Z,16Z)-docosadienoylcarnitine [mitochondria] + L-carnitine [cytosol]
   Genes: SLC22A9 or SLC22A1 or SLC25A20 or SLC25A29 or SLC22A4

105. Carnitine O-Acetyltransferase (HMR_2773), EC 2.3.1.7
   (13Z,16Z)-docosadienoyl-CoA + L-carnitine <-> (13Z,16Z)-docosadienoylcarnitine + CoA + H+  (mitochondria)
   Genes: CRAT or CPT2

106. HMR 2775 (HMR_2775)
   10,13,16-docosatrienoylcarnitine [cytosol] + L-carnitine [mitochondria] <-> 10,13,16-docosatrienoylcarnitine [mitochondria] + L-carnitine [cytosol]
   Genes: SLC22A9 or SLC22A1 or SLC25A20 or SLC25A29 or SLC22A4

107. Carnitine O-Acetyltransferase (HMR_2776), EC 2.3.1.7
   10,13,16-docosatrienoyl-CoA + L-carnitine <-> 10,13,16-docosatrienoylcarnitine + CoA  (mitochondria)
   Genes: CRAT or CPT2

108. HMR_3519
   4(R),8-dimethyl-nonanoyl-CoA + L-carnitine <-> 4,8-dimethylnonanoylcarnitine + CoA  (mitochondria)

109. HMR_2745, EC 2.3.1.7
   CoA + linoleic-carnitine -> L-carnitine + linoleoyl-CoA  (mitochondria)
   Genes: CRAT or CPT2

Genes: SLC25A20, CRAT, CPT2, CROT, SLC25A29, SLC22A9, SLC22A1, SLC22A4